Shigella flexneri 5 str. 8401_GCF_000013585.1.seed (wupeng1998/PEAR): Arginine and proline metabolism
Organism: Shigella flexneri 5 str. 8401
27 reactions and 22 genes.
The model file names no subsystems; reactions are grouped by the subsystem or pathway that their identifiers have in BiGG, VMH, KEGG or MetaCyc, so a group may be only a fragment of its pathway.

1. gamma-glutamyl-gamma aminobutyric acid dehydrogenase, EC 1.2.1.-
   H2O + NADP + gamma-glutamyl-gamma-butyraldehyde -> NADPH + 2 H+ + gamma-Glutamyl-GABA  (cytosol)
   Genes: WP_001009101.1

2. N2-Acetyl-L-ornithine:2-oxoglutarate aminotransferase, EC 2.6.1.11
   2-Oxoglutarate + N-Acetylornithine <-> L-Glutamate + 2-Acetamido-5-oxopentanoate  (cytosol)
   Genes: WP_000963807.1

3. ATP:L-glutamate 5-phosphotransferase, EC 2.7.2.11
   ATP + L-Glutamate -> ADP + L-Glutamyl 5-phosphate  (cytosol)
   Genes: WP_001285288.1

4. L-glutamate-5-semialdehyde:NADP+ 5-oxidoreductase (phosphorylating), EC 1.2.1.41
   NADPH + H+ + L-Glutamyl 5-phosphate -> NADP + Phosphate + L-Glutamate5-semialdehyde  (cytosol)
   Genes: WP_000893267.1

5. L-glutamate 5-semialdehyde dehydratase (spontaneous)
   L-Glutamate5-semialdehyde -> H2O + H+ + 1-Pyrroline-5-carboxylate  (cytosol)

6. L-Proline:NADP+ 5-oxidoreductase, EC 1.5.1.2
   NADP + L-Proline <-> NADPH + 2 H+ + 1-Pyrroline-5-carboxylate  (cytosol)
   Genes: WP_005105002.1

7. L-Proline:NAD+ 5-oxidoreductase, EC 1.5.1.2
   NAD + L-Proline <-> NADH + 2 H+ + 1-Pyrroline-5-carboxylate  (cytosol)
   Genes: WP_005105002.1

8. Acetyl-CoA:L-glutamate N-acetyltransferase, EC 2.3.1.1
   Acetyl-CoA + L-Glutamate -> CoA + H+ + N-Acetyl-L-glutamate  (cytosol)
   Genes: WP_000237955.1

9. ATP:N-acetyl-L-glutamate 5-phosphotransferase, EC 2.7.2.8
   ATP + N-Acetyl-L-glutamate <-> ADP + n-acetylglutamyl-phosphate  (cytosol)
   Genes: WP_094096589.1

10. N-acetyl-L-glutamate-5-semialdehyde:NADP+ 5-oxidoreductase (phosphrylating), EC 1.2.1.38
   NADPH + H+ + n-acetylglutamyl-phosphate -> NADP + Phosphate + 2-Acetamido-5-oxopentanoate  (cytosol)
   Genes: WP_000935388.1

11. putrescine:2-oxoglutarate aminotransferase, EC 2.6.1.29, 2.6.1.82
   2-Oxoglutarate + Putrescine <-> L-Glutamate + 4-Aminobutanal  (cytosol)
   Genes: WP_005051020.1

12. glutamate putrescine ligase, EC 6.3.1.11
   ATP + L-Glutamate + Putrescine -> ADP + Phosphate + H+ + gamma-L-Glutamylputrescine  (cytosol)
   Genes: WP_005105350.1

13. N-succinyl-L-glutamate amidohydrolase, EC 3.5.1.96
   H2O + N-Succinyl-L-glutamate <-> L-Glutamate + Succinate  (cytosol)
   Genes: WP_000368516.1

14. 4-aminobutanal:NAD+ 1-oxidoreductase, EC 1.2.1.-, 1.2.1.19, 1.2.1.3
   H2O + NAD + 4-Aminobutanal -> NADH + 2 H+ + GABA  (cytosol)
   Genes: WP_001163912.1

15. 4-Guanidinobutanamide amidohydrolase, EC 3.5.1.4
   H2O + 4-Guanidinobutanamide -> NH3 + 4-Guanidinobutanoate  (cytosol)
   Genes: WP_001139560.1

16. L-arginine carboxy-lyase (agmatine-forming), EC 4.1.1.19
   L-Arginine + H+ -> CO2 + Agmatine  (cytosol)
   Genes: WP_005096955.1 or WP_005106179.1

17. Agmatine amidinohydrolase, EC 3.5.3.11
   H2O + Agmatine -> Urea + Putrescine  (cytosol)
   Genes: WP_000105566.1

18. carboxyspermidine:NADP+ oxidoreductase, EC 1.5.1.-, 1.5.1.43
   NADPH + H+ + Putrescine + L-Aspartate4-semialdehyde -> H2O + NADP + (2S)-2-amino-5-[(3-aminopropyl)amino]pentanoate  (cytosol)

19. carboxyspermidine carboxy-lyase (spermidine-forming), EC 4.1.1.-, 4.1.1.96
   (2S)-2-amino-5-[(3-aminopropyl)amino]pentanoate + H+ -> CO2 + Spermidine  (cytosol)

20. succinyl-CoA:L-arginine N2-succinyltransferase, EC 2.3.1.109
   L-Arginine + Succinyl-CoA -> CoA + H+ + N2-Succinyl-L-arginine  (cytosol)
   Genes: WP_000989398.1

21. N-succinyl-L-glutamate 5-semialdehyde:NAD+ oxidoreductase, EC 1.2.1.-, 1.2.1.71
   H2O + NAD + N-Succinyl-L-glutamate 5-semialdehyde -> NADH + 2 H+ + N-Succinyl-L-glutamate  (cytosol)
   Genes: WP_000177222.1

22. N2-Acetyl-L-ornithine amidohydrolase, EC 3.5.1.14, 3.5.1.16
   H2O + N-Acetylornithine <-> Acetate + Ornithine  (cytosol)
   Genes: WP_005071452.1

23. N-acetyl-L-citrulline amidohydrolase, EC 3.5.1.16
   H2O + N-Acetyl-L-citrulline <-> Acetate + Citrulline  (cytosol)
   Genes: WP_005071452.1

24. L-ornithine carboxy-lyase (putrescine-forming), EC 4.1.1.17
   Ornithine + H+ -> CO2 + Putrescine  (cytosol)
   Genes: WP_024260307.1

25. Carbamoyl-phosphate:L-ornithine carbamoyltransferase, EC 2.1.3.3
   Ornithine + Carbamoylphosphate -> Phosphate + H+ + Citrulline  (cytosol)
   Genes: WP_000012918.1

26. rxn05126, EC 1.2.1.-
   H2O + NAD + gamma-glutamyl-gamma-butyraldehyde -> NADH + 2 H+ + gamma-Glutamyl-GABA  (cytosol)
   Genes: WP_001009101.1

27. Urea-1-carboxylate amidohydrolase, EC 3.5.1.54
   H2O + 3 H+ + Allophanate -> 2 CO2 + 2 NH3  (cytosol)
   Genes: WP_001188346.1

Genes: WP_001285288.1, WP_000237955.1, WP_024260307.1, WP_001009101.1, WP_000963807.1, WP_001139560.1, WP_005051020.1, WP_005096955.1, WP_005106179.1, WP_000989398.1, WP_094096589.1, WP_005105002.1, WP_000177222.1, WP_005071452.1, WP_000105566.1, WP_005105350.1, WP_000368516.1, WP_001163912.1, WP_000893267.1, WP_000935388.1, WP_001188346.1, WP_000012918.1